One subsystem of Model Exported from COBRA Toolbox (hongzhonglu/yeast_GEM_multi_omics_analysis), a genome-scale metabolic model of Saccharomyces cerevisiae S288C: 16 reactions and 14 genes.

reaction | equation | compartment | EC | gene rule | PMID
3-methyl-2-oxobutanoate decarboxylase | 3-methyl-2-oxobutanoate + H+ => CO2 + isobutyraldehyde | cytoplasm | - | PDC6 or PDC1 or PDC5 | -
aldehyde dehydrogenase (isobutyl alcohol, NAD) | H+ + isobutyraldehyde + NADH => isobutanol + NAD | cytoplasm | - | ADH5 or SFA1 or ADH1 | -
alcohol acetyltransferase (isobutyl alcohol) | acetyl-CoA + isobutanol => CoA + isobutyl acetate | cytoplasm | - | ATF2 or ATF1 | -
aldehyde dehydrogenase (isobutyl alcohol, NADP) | H+ + isobutyraldehyde + NADPH => isobutanol + NADP(+) | cytoplasm | - | ADH7 or ADH6 | -
3-methyl-2-oxopentanoate decarboxylase | (S)-3-methyl-2-oxopentanoate + H+ => 2-methylbutanal + CO2 | cytoplasm | - | THI3 or PDC6 or PDC1 or PDC5 | -
aldehyde dehydrogenase (2-methylbutanol, NAD) | 2-methylbutanal + H+ + NADH => 2-methylbutanol + NAD | cytoplasm | - | ADH5 or SFA1 or ADH1 | -
alcohol acetyltransferase (2-methylbutanol) | 2-methylbutanol + acetyl-CoA => 2-methylbutyl acetate + CoA | cytoplasm | - | ATF2 or ATF1 | -
aldehyde dehydrogenase (2-methylbutanol, NADP) | 2-methylbutanal + H+ + NADPH => 2-methylbutanol + NADP(+) | cytoplasm | - | ADH7 or YPR1 or ADH6 | -
alcohol acetyltransferase (ethanol) | acetyl-CoA + ethanol => CoA + ethyl acetate | cytoplasm | - | ATF2 or ATF1 | -
alcohol acetyltransferase (phenylethanol alcohol) | 2-phenylethanol + acetyl-CoA => CoA + phenethyl acetate | cytoplasm | - | ATF2 or ATF1 | -
aldehyde dehydrogenase (2-methylbutanol, NAD) | 2-methylbutanal + H+ + NADH => 2-methylbutanol + NAD | cytoplasm | - | ADH4 or ADH3 | -
aldehyde dehydrogenase (isoamyl alcohol, NAD) | 3-methylbutanal + H+ + NADH => isoamylol + NAD | cytoplasm | - | ADH5 or SFA1 or ADH1 | -
alcohol acetyltransferase (isoamyl alcohol) | acetyl-CoA + isoamylol => CoA + isoamyl acetate | cytoplasm | - | ATF2 or ATF1 | -
aldehyde dehydrogenase (isoamyl alcohol, NAD) | 3-methylbutanal + H+ + NADH => isoamylol + NAD | cytoplasm | - | ADH4 or ADH3 | -
aldehyde dehydrogenase (isoamyl alcohol, NADP) | 3-methylbutanal + H+ + NADPH => isoamylol + NADP(+) | cytoplasm | - | ADH7 or ADH6 | -
aldehyde dehydrogenase (isobutyl alcohol, NAD) | H+ + isobutyraldehyde + NADH => isobutanol + NAD | cytoplasm | - | ADH4 or ADH3 | -

Genes: PDC6, PDC1, PDC5, THI3, ATF2, ATF1, ADH5, SFA1, ADH1, ADH4, ADH3, ADH7, YPR1, ADH6

Subsystem: Complex alcohol metabolism